Phosphatidylcholine Biosynthesis PC(20:3(8Z,11Z,14Z)/24:0) (SMP0070337, PW071353)

Organism: Mus musculus
Category: Metabolite Pathway / Metabolic
Propagated by homology from PW015577

Description
Phosphatidylcholines (PC) are a class of phospholipids that incorporate a phosphocholine headgroup into a diacylglycerol backbone. They are the most abundant phospholipid in eukaryotic cell membranes and has both structural and signalling roles. In eukaryotes, there exist two phosphatidylcholine biosynthesis pathways: the Kennedy pathway and the methylation pathway. The Kennedy pathway begins with the direct phosphorylation of free choline into phosphocholine followed by conversion into CDP-choline and subsequently phosphatidylcholine. It is the major synthesis route in animals. The methylation pathway involves the 3 successive methylations of phosphatidylethanolamine to form phosphatidylcholine. The first reaction of the Kennedy pathway involves the cytosol-localized enzyme choline/ethanolamine kinase catalyzing the conversion of choline into phosphocholine. Second, choline-phosphate cytidylyltransferase, localized to the endoplasmic reticulum membrane, catalyzes the conversion of phosphocholine to CDP-choline. Last, choline/ethanolaminephosphotransferase catalyzes phosphatidylcholine biosynthesis from CDP-choline. It requires either magnesium or manganese ions as cofactors. A parallel Kennedy pathway forms phosphatidylethanolamine from ethanolamine - the only difference being a different enzyme, ethanolamine-phosphate cytidylyltransferase, catalyzing the second step. Phosphatidylethanolamine is also synthesized from phosphatidylserine in the mitochondrial membrane by phosphatidylserine decarboxylase. Phosphatidylethanolamine funnels into the methylation pathway in which phosphatidylethanolamine N-methyltransferase (PEMT) then catalyzes three sequential N-methylation steps to convert phosphatidylethanolamine to phosphatidylcholine. PEMT uses S-adenosyl-L-methionine as a methyl donor.

Reactions
1. PS(20:3(8Z,11Z,14Z)/24:0) => PE(20:3(8Z,11Z,14Z)/24:0) + Carbon dioxide; catalyst: Phosphatidylserine decarboxylase proenzyme, mitochondrial (Pisd)
2. Transport: PE(20:3(8Z,11Z,14Z)/24:0) [Endoplasmic Reticulum Membrane] => PE(20:3(8Z,11Z,14Z)/24:0) [Mitochondrial membrane]
3. Transport: PE(20:3(8Z,11Z,14Z)/24:0) [Mitochondrial Inner Membrane] => PE(20:3(8Z,11Z,14Z)/24:0) [Mitochondrial membrane]
4. PE(20:3(8Z,11Z,14Z)/24:0) + S-Adenosylmethionine => S-Adenosylhomocysteine + PE-NMe(20:3(8Z,11Z,14Z)/24:0); catalyst: Phosphatidylethanolamine N-methyltransferase (Pemt)
5. PE-NMe(20:3(8Z,11Z,14Z)/24:0) + S-Adenosylmethionine => S-Adenosylhomocysteine + PE-NMe2(20:3(8Z,11Z,14Z)/24:0); catalyst: Phosphatidylethanolamine N-methyltransferase (Pemt); EC 2.1.1.71
6. PE-NMe2(20:3(8Z,11Z,14Z)/24:0) + S-Adenosylmethionine => S-Adenosylhomocysteine + PC(20:3(8Z,11Z,14Z)/24:0); catalyst: Phosphatidylethanolamine N-methyltransferase (Pemt); EC 2.1.1.71
7. Transport: PC(20:3(8Z,11Z,14Z)/24:0) [Endoplasmic Reticulum Membrane] => PC(20:3(8Z,11Z,14Z)/24:0) [Mitochondrial membrane]
8. Ethanolamine + Adenosine triphosphate => Adenosine diphosphate + Hydrogen Ion + O-Phosphoethanolamine; catalyst: Choline kinase alpha (Chka); EC 2.7.1.82
9. Cytidine triphosphate + O-Phosphoethanolamine => CDP-Ethanolamine + Pyrophosphate; catalyst: Ethanolamine-phosphate cytidylyltransferase (Pcyt2); EC 2.7.7.14
10. CDP-Ethanolamine + DG(20:3(8Z,11Z,14Z)/24:0/0:0) => Cytidine monophosphate + PE(20:3(8Z,11Z,14Z)/24:0); catalyst: Choline/ethanolaminephosphotransferase 1 (Cept1)
11. Choline + Adenosine triphosphate => Adenosine diphosphate + Phosphorylcholine; catalyst: Choline kinase alpha (Chka)
12. Cytidine triphosphate + Phosphorylcholine => CDP-Choline + Pyrophosphate; catalyst: Choline-phosphate cytidylyltransferase A (Pcyt1a); EC 2.7.7.15
13. DG(20:3(8Z,11Z,14Z)/24:0/0:0) + CDP-Choline => Cytidine monophosphate + PC(20:3(8Z,11Z,14Z)/24:0) + Hydrogen Ion; catalyst: Choline/ethanolaminephosphotransferase 1 (Cept1)

Proteins
Choline-phosphate cytidylyltransferase A (Pcyt1a, P49586); Ethanolamine-phosphate cytidylyltransferase (Pcyt2, Q922E4); Choline kinase alpha (Chka, O54804); Choline/ethanolaminephosphotransferase 1 (Cept1, Q8BGS7); Phosphatidylethanolamine N-methyltransferase (Pemt, Q61907); Phosphatidylserine decarboxylase proenzyme, mitochondrial (Pisd, Q8BSF4)

Metabolites
Adenosine diphosphate; Adenosine triphosphate; CDP-Choline; CDP-Ethanolamine; Carbon dioxide; Choline; Cytidine monophosphate; Cytidine triphosphate; DG(20:3(8Z,11Z,14Z)/24:0/0:0); Ethanolamine; Hydrogen Ion; O-Phosphoethanolamine; PC(20:3(8Z,11Z,14Z)/24:0); PE(20:3(8Z,11Z,14Z)/24:0); PE-NMe(20:3(8Z,11Z,14Z)/24:0); PE-NMe2(20:3(8Z,11Z,14Z)/24:0); PS(20:3(8Z,11Z,14Z)/24:0); Phosphorylcholine; Pyrophosphate; S-Adenosylhomocysteine; S-Adenosylmethionine

References
PMID 15489334, PMID 21183079, PMID 19468303, PMID 15161093, PMID 12693553